Glyoxylate and dicarboxylate metabolism in Mycobacterium sp. (strain JLS)
Subsystem of Path2Models BMID000000141250, a genome-scale metabolic model of Mycobacterium sp. (strain JLS). It holds 31 reactions and 84 genes.
The model assigns no subsystems; reactions are grouped by the KEGG pathway of their KEGG reaction, so a group may be only a fragment of its pathway. Arrows are two-way because the pipeline did not curate directions.

reaction | equation | compartment | EC | gene rule | PMID
isocitrate hydro-lyase (cis-aconitate-forming) | H2O + cis-aconitate(3-) <=> isocitrate(3-) | intracellular | 4.2.1.3 | Mjls_2486 | -
isocitrate glyoxylate-lyase (succinate-forming) | isocitrate(3-) <=> succinate(2-) + glyoxylate | intracellular | 4.1.3.1 | Mjls_0176 or Mjls_0629 | -
acetyl-CoA:glyoxylate C-acetyltransferase (thioester-hydrolysing, carboxymethyl-forming) | H2O + acetyl-CoA(4-) + glyoxylate <=> H(+) + CoA + (S)-malate | intracellular | 2.3.3.9, 4.1.3.2 | Mjls_2844 or MetaCyc_GHV3_2858_MONOMER | -
(S)-malate:NAD+ oxidoreductase | H(+) + NADH(2-) + oxaloacetate <=> NAD(+) + (S)-malate | intracellular | 1.1.1.299, 1.1.1.37, 1.1.1.38 | MetaCyc_GHV3_373_MONOMER | -
Formate:NAD+ oxidoreductase | formate + NAD(+) <=> NADH(2-) + CO(2) | intracellular | 1.2.1.2 | Mjls_1990 or Mjls_2751 or Mjls_3956 or Mjls_5599 or Mjls_5600 or Mjls_5601 or MetaCyc_GHV3_716_MONOMER or MetaCyc_GHV3_2765_MONOMER or MetaCyc_GHV3_3991_MONOMER or MetaCyc_GHV3_5653_MONOMER or MetaCyc_GHV3_5654_MONOMER | -
glycine synthase | glycine + (6S)-5,6,7,8-tetrahydrofolate + NAD(+) <=> NADH(2-) + CO(2) + NH4(+) + (6R)-5,10-methylenetetrahydrofolate | intracellular | 1.4.4.2, 1.8.1.4, 2.1.2.10 | Mjls_2876 or Mjls_3320 | -
5,10-Methylenetetrahydrofolate:glycine hydroxymethyltransferase | (6R)-5,10-methylenetetrahydrofolate + H2O + glycine <=> L-serine + (6S)-5,6,7,8-tetrahydrofolate | intracellular | 2.1.2.1 | Mjls_4362 or Mjls_3320 or MetaCyc_GHV3_4397_MONOMER | -
L-Serine:glyoxylate aminotransferase | L-serine + glyoxylate <=> glycine + 3-hydroxypyruvate | intracellular | 2.6.1.45 | Mjls_4362 | -
10-Formyltetrahydrofolate amidohydrolase | H2O + 10-formyltetrahydrofolate(2-) <=> H(+) + formate + (6S)-5,6,7,8-tetrahydrofolate | intracellular | 3.5.1.10 | - | -
Formamide amidohydrolase | formamide + H2O <=> NH4(+) + formate | intracellular | 3.5.1.49 | Mjls_2301 or MetaCyc_GHV3_2434_MONOMER or MetaCyc_GHV3_2700_MONOMER or MetaCyc_GHV3_2316_MONOMER | -
L-Glutamate:ammonia ligase (ADP-forming) | H(+) + L-glutamine zwitterion + ADP + phosphate <=> NH4(+) + ATP + L-glutamate | intracellular | 6.3.1.2 | Mjls_0223 or Mjls_0501 or Mjls_0876 or Mjls_2040 or Mjls_2784 or Mjls_3331 or Mjls_3339 or Mjls_5260 or Mjls_5723 or MetaCyc_GHV3_226_MONOMER or MetaCyc_GHV3_2798_MONOMER or MetaCyc_GHV3_505_MONOMER or MetaCyc_GHV3_881_MONOMER or MetaCyc_GHV3_2051_MONOMER or MetaCyc_GHV3_3352_MONOMER or MetaCyc_GHV3_3360_MONOMER or MetaCyc_GHV3_5306_MONOMER or MetaCyc_GHV3_5776_MONOMER | -
L-glutamate:ferredoxin oxidoreductase (transaminating) | 2 H(+) + 2 reduced ferredoxin + 2-oxoglutarate + L-glutamine zwitterion <=> 2 oxidized ferredoxin + 2 L-glutamate | intracellular | 1.4.7.1 | MetaCyc_GHV3_5700_MONOMER | -
(R)-Glycerate:NAD+ oxidoreductase | H(+) + NADH(2-) + 2-hydroxy-3-oxopropanoate <=> D-glycerate + NAD(+) | intracellular | 1.1.1.-, 1.1.1.60 | Mjls_5726 | -
ATP:(R)-glycerate 3-phosphotransferase | H(+) + 3-phospho-D-glycerate + ADP <=> D-glycerate + ATP | intracellular | 2.7.1.31 | Mjls_1982 or MetaCyc_GHV3_1993_MONOMER | -
(R)-Glycerate:NADP+ oxidoreductase | H(+) + 2-hydroxy-3-oxopropanoate + NADPH <=> D-glycerate + NADP(+) | intracellular | 1.1.1.60 | Mjls_5726 | -
glycolate:NADP+ oxidoreductase | H(+) + NADPH + glyoxylate <=> glycolate + NADP(+) | intracellular | 1.1.1.26, 1.1.1.79 | Mjls_1029 | -
Glycolate:oxygen 2-oxidoreductase | hydrogen peroxide + glyoxylate <=> glycolate + dioxygen | intracellular | 1.1.3.-, 1.1.3.15 | Mjls_1029 | -
Glycolate:NAD+ oxidoreductase | H(+) + NADH(2-) + glyoxylate <=> glycolate + NAD(+) | intracellular | 1.1.1.26, 1.1.1.29, 1.1.1.79 | Mjls_1029 | -
glycolate:acceptor 2-oxidoreductase | AH2 + glyoxylate <=> glycolate + an oxidized electron acceptor | intracellular | 1.1.99.14 | Mjls_1029 | -
meso-tartrate:NAD+ oxidoreductase | H(+) + NADH(2-) + 2-hydroxy-3-oxosuccinate(2-) <=> (2R,3S)-tartrate + NAD(+) | intracellular | 1.1.1.93, 1.3.1.7 | Mjls_2612 or MetaCyc_GHV3_2626_MONOMER | -
R06180 | H(+) + NADH(2-) + 2-hydroxy-3-oxosuccinate(2-) <=> NAD(+) + L-tartrate | intracellular | 1.1.1.93 | Mjls_2612 or MetaCyc_GHV3_2626_MONOMER | -
hydrogen-peroxide:hydrogen-peroxide oxidoreductase | 2 H2O + dioxygen <=> 2 hydrogen peroxide | intracellular | 1.11.1.21, 1.11.1.6 | Mjls_5439 or MetaCyc_GHV3_2727_MONOMER or MetaCyc_GHV3_5491_MONOMER | -
D-Ribulose 1,5-bisphosphate oxygenase | 2 H(+) + 3-phospho-D-glycerate + 2-phosphonatoglycolate(3-) <=> D-ribulose 1,5-bisphosphate(4-) + dioxygen | intracellular | 4.1.1.-, 4.1.1.39 | Mjls_2536 or Mjls_2780 | -
citrate hydro-lyase (cis-aconitate-forming) | H2O + cis-aconitate(3-) <=> citrate | intracellular | 4.2.1.3, 4.2.1.4 | Mjls_2486 or MetaCyc_GHV3_2500_MONOMER | -
acetyl-CoA:oxaloacetate C-acetyltransferase (thioester-hydrolysing) | H2O + acetyl-CoA(4-) + oxaloacetate <=> H(+) + CoA + citrate | intracellular | 2.3.3.1, 2.3.3.3, 4.1.3.7 | Mjls_4838 or Mjls_4841 or Mjls_3632 or Mjls_4000 or Mjls_5584 or MetaCyc_GHV3_4877_MONOMER or MetaCyc_GHV3_4880_MONOMER | -
Acetyl-CoA:acetyl-CoA C-acetyltransferase | CoA + acetoacetyl-CoA(4-) <=> 2 acetyl-CoA(4-) | intracellular | 2.3.1.16, 2.3.1.9 | Mjls_0231 or Mjls_1739 or Mjls_1750 or Mjls_2819 or Mjls_3119 or Mjls_3235 or Mjls_3800 or Mjls_3850 or Mjls_4110 or Mjls_4383 or Mjls_4705 or Mjls_4876 or Mjls_5018 or Mjls_5063 or Mjls_5075 | -
(R)-Methylmalonyl-CoA CoA-carbonylmutase | succinyl-CoA(5-) <=> (R)-methylmalonyl-CoA(5-) | intracellular | 5.4.99.2 | Mjls_3133 or Mjls_3134 or Mjls_3811 or Mjls_3812 | -
Methylmalonyl-CoA epimerase | (R)-methylmalonyl-CoA(5-) <=> (S)-methylmalonyl-CoA(5-) | intracellular | 5.1.99.1 | Mjls_3851 | -
Propanoyl-CoA:carbon-dioxide ligase (ADP-forming) | H(+) + (S)-methylmalonyl-CoA(5-) + ADP + phosphate <=> ATP + bicarbonate + propionyl-CoA(4-) | intracellular | 6.4.1.3 | Mjls_1330 | -
(2S)-ethylmalonyl-CoA epimerase | (2S)-ethylmalonyl-CoA <=> (S)-ethylmalonyl-CoA | intracellular | 5.1.99.1 | Mjls_3851 | -
(3R)-3-Hydroxybutanoyl-CoA hydro-lyase | H2O + crotonoyl-CoA(4-) <=> (R)-3-hydroxybutanoyl-CoA(4-) | intracellular | 1.1.1.36, 4.2.1.55 | - | -